SRR9221901.asm1 (Gibbons-Lab/2021_microbiome_course_data): Citric Acid Cycle
Organism: an organism or community that the file does not name
11 reactions and 12 genes.
The model file names no subsystems; reactions are grouped by the subsystem or pathway that their identifiers have in BiGG, VMH, KEGG or MetaCyc, so a group may be only a fragment of its pathway.

reaction | equation | compartment | EC | gene rule | PMID
FRD2: Fumarate reductase | Fumarate + Menaquinol 8 → Menaquinone 8 + Succinate | cytosol | - | k141_30_7 | -
FRD3: Fumarate reductase | 2-Demethylmenaquinol 8 + Fumarate → 2-Demethylmenaquinone 8 + Succinate | cytosol | 1.3.99.1 | k141_30_7 | -
FUM: Fumarase | Fumarate + H2O ⇌ L-Malate | cytosol | 4.2.1.2 | k141_109_3 or k141_109_4 or (k141_109_3 and k141_109_4) | -
MDH: Malate dehydrogenase | L-Malate + Nicotinamide adenine dinucleotide ⇌ H+ + Nicotinamide adenine dinucleotide - reduced + Oxaloacetate | cytosol | 1.1.1.299, 1.1.1.37 | k141_1_93 | -
CS: Citrate synthase | Acetyl-CoA + H2O + Oxaloacetate → Citrate + Coenzyme A + H+ | cytosol | 2.3.3.1, 2.3.3.16, 2.3.3.3 | k141_150_30 or k141_69_28 | -
ACONT: Aconitate hydratase | Citrate ⇌ Isocitrate | cytosol | 4.2.1.3 | k141_50_47 or (k141_50_47 and k141_50_48) | -
ACONTb: Aconitase (half-reaction B, Isocitrate hydro-lyase) | Cis-Aconitate + H2O ⇌ Isocitrate | cytosol | 4.2.1.3 | k141_50_47 or k141_50_48 or k141_70_168 | -
ICDHyr: Isocitrate dehydrogenase (NADP) | Isocitrate + Nicotinamide adenine dinucleotide phosphate ⇌ 2-Oxoglutarate + CO2 + Nicotinamide adenine dinucleotide phosphate - reduced | cytosol | 1.1.1.42 | k141_37_15 | -
AKGDH: 2-Oxogluterate dehydrogenase | 2-Oxoglutarate + Coenzyme A + Nicotinamide adenine dinucleotide → CO2 + Nicotinamide adenine dinucleotide - reduced + Succinyl-CoA | cytosol | 1.2.1.52, 1.2.4.2, 1.8.1.4, 2.3.1.61 | k141_20_49 or k141_95_13 | -
ACONTa: Aconitase (half-reaction A, Citrate hydro-lyase) | Citrate ⇌ Cis-Aconitate + H2O | cytosol | 4.2.1.3 | k141_50_47 or k141_50_48 or k141_70_168 | -
SUCD1: Succinate dehydrogenase | Flavin adenine dinucleotide reduced + Fumarate → Flavin adenine dinucleotide oxidized + Succinate | cytosol | 1.3.5.1 | k141_30_7 | -